One subsystem of tarmodcandida (hongzhonglu/AlphaGEM), a genome-scale metabolic model of Saccharomyces cerevisiae S288C: 15 reactions and 17 genes.

1. citrate to cis-aconitate(3-), cytoplasmic, EC 4.2.1.3
   citrate <=> cis-aconitate + H2O  (cytosol)
   Genes: P82611
   Evidence: PMID 15975908

2. cis-aconitate(3-) to isocitrate, EC 4.2.1.3
   cis-aconitate + H2O <=> isocitrate  (cytosol)
   Genes: P82611
   Evidence: PMID 15975908

3. isocitrate dehydrogenase (NADP), EC 1.1.1.42
   isocitrate + NADP(+) <=> 2-oxoglutarate + CO2 + NADPH  (cytosol)
   Genes: A0A1D8PHH7
   Evidence: PMID 9175438

4. fumarase, cytoplasmic, EC 4.2.1.2
   fumarate + H2O <=> (S)-malate  (cytosol)
   Genes: A0A1D8PKV4
   Evidence: PMID 11585823, 20231875

5. cis-aconitate(3-) to isocitrate, EC 4.2.1.3
   cis-aconitate + H2O <=> isocitrate  (mitochondrion)
   Genes: P82611
   Evidence: PMID 21623372

6. isocitrate dehydrogenase (NAD+), EC 1.1.1.41
   isocitrate + NAD => 2-oxoglutarate + CO2 + NADH  (mitochondrion)
   Genes: A0A1D8PEM5 and A0A1D8PGS5
   Evidence: PMID 1644826

7. oxoglutarate dehydrogenase (lipoamide), EC 1.2.4.2, 1.8.1.4, 2.3.1.61
   2-oxoglutarate + H+ + lipoamide => CO2 + S(8)-succinyldihydrolipoamide  (mitochondrion)
   Genes: A0A1D8PTH3 and Q59RQ6 and A0A1D8PJ26
   Evidence: PMID 10224250

8. oxoglutarate dehydrogenase (dihydrolipoamide S-succinyltransferase), EC 1.2.4.2, 1.8.1.4, 2.3.1.61
   CoA + S(8)-succinyldihydrolipoamide => dihydrolipoamide + succinyl-CoA  (mitochondrion)
   Genes: A0A1D8PTH3 and Q59RQ6 and A0A1D8PJ26
   Evidence: PMID 2178788

9. succinate-CoA ligase (ADP-forming), EC 6.2.1.5
   ADP + phosphate + succinyl-CoA => ATP + CoA + succinate  (mitochondrion)
   Genes: A0A1D8PTB5 and Q5A8X6
   Evidence: PMID 9874242

10. fumarate reductase, EC 1.3.1.6
   FADH2 + fumarate <=> FAD + H+ + succinate  (mitochondrion)
   Genes: Q59T35
   Evidence: PMID 22672422, 8946166, 9587404
   Note: model.S(606,350) curated (PR #222)

11. succinate dehydrogenase (ubiquinone-6), EC 1.3.5.1
   succinate + ubiquinone-6 <=> fumarate + ubiquinol-6  (mitochondrion)
   Genes: A0A1D8PD61 and Q5ALU6 and Q5A1E8 and Q59QN7
   Evidence: PMID 9929002

12. fumarase, EC 4.2.1.2
   fumarate + H2O <=> (S)-malate  (mitochondrion)
   Genes: A0A1D8PKV4
   Evidence: PMID 9627400

13. malate dehydrogenase, EC 1.1.1.37
   (S)-malate + NAD <=> H+ + NADH + oxaloacetate  (mitochondrion)
   Genes: Q5AMP4
   Evidence: PMID 9175438

14. citrate synthase, EC 2.3.3.1
   acetyl-CoA + H2O + oxaloacetate => citrate + CoA + H+  (mitochondrion)
   Genes: A0A1D8PSH3
   Evidence: PMID 9140965

15. citrate to cis-aconitate(3-), EC 4.2.1.3
   citrate <=> cis-aconitate + H2O  (mitochondrion)
   Genes: P82611
   Evidence: PMID 21623372

Genes: P82611, A0A1D8PSH3, A0A1D8PKV4, Q59T35, A0A1D8PEM5, A0A1D8PGS5, A0A1D8PHH7, Q5AMP4, A0A1D8PTH3, Q59RQ6, A0A1D8PJ26, A0A1D8PD61, Q5ALU6, Q5A1E8, Q59QN7, A0A1D8PTB5, Q5A8X6

Subsystem: Citrate cycle (TCA cycle)